Glutamate metabolism in an organism or community that the file does not name
Subsystem of SRR9220478.asm1 (Gibbons-Lab/2021_microbiome_course_data), a genome-scale metabolic model of an organism or community that the file does not name. It holds 8 reactions and 13 genes.
The model file names no subsystems; reactions are grouped by the subsystem or pathway that their identifiers have in BiGG, VMH, KEGG or MetaCyc, so a group may be only a fragment of its pathway.

reaction | equation | compartment | EC | gene rule | PMID
GLUNpp: Glutaminase | L-Glutamine + H2O -> L-Glutamate + Ammonium | periplasm | 1.4.1.13, 1.4.7.1, 3.5.1.2, 3.5.1.38, 4.3.3.6, 6.3.4.2, 6.3.5.2, 6.3.5.4, 6.3.5.5 | k141_8_5 | -
UDPACGLP: UDP N acetylglucosamine diphosphorylase | N-Acetyl-D-glucosamine 1-phosphate + H+ + UTP <-> Diphosphate + UDP-N-acetyl-D-galactosamine | cytosol | 2.7.7.23 | k141_19_97 | -
GLNS: Glutamine synthetase | ATP + L-Glutamate + Ammonium -> ADP + L-Glutamine + H+ + Phosphate | cytosol | 6.3.1.2 | k141_8_31 | -
GLUN: Glutaminase | L-Glutamine + H2O -> L-Glutamate + Ammonium | cytosol | 1.4.1.13, 1.4.7.1, 3.5.1.2, 3.5.1.38, 4.3.3.6, 6.3.4.2, 6.3.5.2, 6.3.5.4, 6.3.5.5 | k141_10_146 or k141_36_107 or k141_37_22 or k141_40_95 or k141_46_108 or k141_46_109 or k141_8_5 | -
GLUDxi: Glutamate dehydrogenase  NAD | L-Glutamate + H2O + NAD+ <-> 2-Oxoglutarate + H+ + NADH + Ammonium | cytosol | 1.4.1.2, 1.4.1.3, 1.4.1.4 | k141_40_167 | -
GLUDy: Glutamate dehydrogenase (NADP) | L-Glutamate + H2O + NADP+ <-> 2-Oxoglutarate + H+ + NADPH + Ammonium | cytosol | 1.4.1.13, 1.4.1.3, 1.4.1.4 | k141_40_167 | -
GLUSx: Glutamate synthase  NADH2 | 2-Oxoglutarate + L-Glutamine + H+ + NADH -> 2 L-Glutamate + NAD+ | cytosol | 1.4.1.14 | k141_16_71 or k141_36_107 or k141_46_147 | -
GLUSy: Glutamate synthase (NADPH) | 2-Oxoglutarate + L-Glutamine + H+ + NADPH -> 2 L-Glutamate + NADP+ | cytosol | 1.4.1.13 | k141_16_71 or k141_36_107 or k141_3_4 | -